Glycerophospholipid metabolism in Escherichia coli O55:H7 (strain CB9615 / EPEC)
Subsystem of Path2Models BMID000000141522, a genome-scale metabolic model of Escherichia coli O55:H7 (strain CB9615 / EPEC). It holds 32 reactions and 50 genes.
The model assigns no subsystems; reactions are grouped by the KEGG pathway of their KEGG reaction, so a group may be only a fragment of its pathway. Arrows are two-way because the pipeline did not curate directions.

- H(+) + CMP + 3-sn-phosphatidyl-L-serine ⇌ a CDP-diacylglycerol + L-serine in the intracellular. CDP-diacylglycerol:L-serine 3-phosphatidyltransferase (EC 2.7.8.8), encoded by G2583_3168 or MetaCyc_GI1N_3169_MONOMER. KEGG R01800.
- H(+) + diphosphate(3-) + a CDP-diacylglycerol ⇌ H(+) + a 1,2-diacylglycerol-3-phosphate + CTP(3-) in the intracellular. CTP:phosphatidate cytidyltransferase (EC 2.7.7.41), encoded by G2583_0178 or G2583_1767 or MetaCyc_GI1N_177_MONOMER or MetaCyc_GI1N_1766_MONOMER. KEGG R01799.
- a 1,2-diacylglycerol-3-phosphate + CoA ⇌ 1-acyl-sn-glycerol 3-phosphate + acyl-CoA in the intracellular. acyl-CoA:1-acyl-sn-glycerol-3-phosphate 2-O-acyltransferase (EC 2.3.1.51), encoded by G2583_3741 or MetaCyc_GI1N_3743_MONOMER. KEGG R02241.
- CoA + 1-acyl-sn-glycerol 3-phosphate ⇌ acyl-CoA + sn-glycerol 3-phosphate(2-) in the intracellular. acyl-CoA:sn-glycerol-3-phosphate 1-O-acyltransferase (EC 2.3.1.15), encoded by G2583_1350 or G2583_3783 or G2583_4866 or MetaCyc_GI1N_4867_MONOMER. KEGG R00851.
- H2O + sn-glycero-3-phosphoethanolamine zwitterion ⇌ H(+) + ethanolamine + sn-glycerol 3-phosphate(2-) in the intracellular. sn-Glycero-3-phosphoethanolamine glycerophosphohydrolase (EC 3.1.4.2, 3.1.4.46), encoded by G2583_2779 or G2583_4149. KEGG R01470.
- NH4(+) + acetaldehyde ⇌ ethanolamine in the intracellular. ethanolamine ammonia-lyase (acetaldehyde-forming) (EC 4.3.1.7), encoded by G2583_2971 or G2583_2972 or G2583_2973 or MetaCyc_GI1N_2972_MONOMER or MetaCyc_GI1N_2973_MONOMER. KEGG R00749.
- ethanolamine + 3-sn-phosphatidyl-L-serine ⇌ sn-glycero-3-phosphoethanolamine zwitterion + L-serine in the intracellular. L-1-phosphatidylethanolamine:L-serine phosphatidyltransferase (EC 2.7.8.29), encoded by G2583_4987. KEGG R07376.
- H2O + sn-glycero-3-phosphoethanolamine zwitterion ⇌ H(+) + fatty acid anion + 1-acyl-sn-glycero-3-phosphoethanolamine in the intracellular. Phosphatidylethanolamine 2-acylhydrolase (EC 3.1.1.4), encoded by G2583_4621. KEGG R02053.
- H(+) + 2-acylglycerophosphocholine + fatty acid anion ⇌ H(+) + a 1,2-diacyl-sn-glycero-3-phosphocholine + H2O in the intracellular. Phosphatidylcholine 1-acylhydrolase (EC 3.1.1.32), encoded by G2583_4621 or MetaCyc_GI1N_4622_MONOMER. KEGG R01314, R01316.
- H(+) + fatty acid anion + 1-acylglycerophosphocholine ⇌ H(+) + a 1,2-diacyl-sn-glycero-3-phosphocholine + H2O in the intracellular. Phosphatidylcholine 2-acylhydrolase (EC 3.1.1.4), encoded by G2583_4621 or MetaCyc_GI1N_1503_MONOMER. KEGG R01313, R01315.
- H(+) + choline phosphate + 1,2-diacyl-sn-glycerol ⇌ a 1,2-diacyl-sn-glycero-3-phosphocholine + H2O in the intracellular. Phosphatidylcholine cholinephosphohydrolase (EC 3.1.4.3), no gene assigned. KEGG R01312.
- H(+) + a 1,2-diacylglycerol-3-phosphate + choline ⇌ a 1,2-diacyl-sn-glycero-3-phosphocholine + H2O in the intracellular. Phosphatidylcholine phosphatidohydrolase (EC 3.1.4.4), no gene assigned. KEGG R01310.
- H2O + 3-sn-phosphatidyl-L-serine ⇌ 2-acyl-sn-glycero-3-phosphoserine + fatty acid anion in the intracellular. Phosphatidylserine 1-acylhydrolase (EC 3.1.1.32), encoded by G2583_4621. KEGG R04034.
- H2O + sn-glycero-3-phosphoethanolamine zwitterion ⇌ H(+) + fatty acid anion + 2-acyl-sn-glycero-3-phosphoethanolamine in the intracellular. Phosphatidylethanolamine 1-acylhydrolase (EC 3.1.1.32), encoded by G2583_4621 or MetaCyc_GI1N_4622_MONOMER. KEGG R02054.
- H2O + 1-acyl-sn-glycero-3-phosphoethanolamine ⇌ H(+) + sn-glycero-3-phosphoethanolamine zwitterion + fatty acid anion in the intracellular. 1-Acyl-sn-glycero-3-phosphoethanolamine aldehydohydrolase (EC 3.1.1.5), encoded by G2583_4625. KEGG R03416.
- H2O + 2-acyl-sn-glycero-3-phosphoethanolamine ⇌ sn-glycero-3-phosphoethanolamine zwitterion + fatty acid anion in the intracellular. L-2-Lysophosphatidylethanolamine aldehydohydrolase (EC 3.1.1.5), encoded by G2583_4625. KEGG R03417.
- H2O + 2-acylglycerophosphocholine ⇌ H(+) + L-alpha-glycerophosphocholine + fatty acid anion in the intracellular. R02744 (EC 3.1.1.5), encoded by G2583_4625 or MetaCyc_GI1N_4626_MONOMER. KEGG R02744, R02747.
- H2O + 1-acylglycerophosphocholine ⇌ L-alpha-glycerophosphocholine + fatty acid anion in the intracellular. 1-Acyl-sn-glycero-3-phosphocholine acylhydrolase (EC 3.1.1.4, 3.1.1.5), encoded by G2583_4625. KEGG R02746, R07291.
- H2O + L-alpha-glycerophosphocholine ⇌ H(+) + sn-glycerol 3-phosphate(2-) + choline in the intracellular. sn-Glycero-3-phosphocholine glycerophosphohydrolase (EC 3.1.4.2, 3.1.4.46), encoded by G2583_2779 or G2583_4149. KEGG R01030.
- H(+) + NADH(2-) + glycerone phosphate ⇌ sn-glycerol 3-phosphate(2-) + NAD(+) in the intracellular. sn-Glycerol-3-phosphate:NAD+ 2-oxidoreductase (EC 1.1.1.261, 1.1.1.8, 1.1.1.94), encoded by G2583_4347 or MetaCyc_GI1N_4127_MONOMER or MetaCyc_GI1N_4349_MONOMER. KEGG R00842.
- H(+) + NADPH + glycerone phosphate ⇌ NADP(+) + sn-glycerol 3-phosphate(2-) in the intracellular. sn-Glycerol-3-phosphate:NADP+ 2-oxidoreductase (EC 1.1.1.261, 1.1.1.94), encoded by G2583_4347 or MetaCyc_GI1N_4127_MONOMER or MetaCyc_GI1N_4349_MONOMER. KEGG R00844.
- H(+) + sn-glycerol 3-phosphate(2-) + FAD ⇌ H(+) + FADH2 + glycerone phosphate in the intracellular. sn-Glycerol-3-phosphate:(acceptor) 2-oxidoreductase (EC 1.1.5.3, 1.1.99.5), encoded by G2583_2781 or G2583_2782 or G2583_2783 or G2583_4125. KEGG R00848.
- H2O + 3-(3-sn-phosphatidyl)-sn-glycerol 1-phosphate ⇌ sn-glycerol 3-phosphate(2-) + phosphate in the intracellular. Phosphatidylglycerophosphate phosphohydrolase (EC 3.1.3.27), encoded by G2583_0529 or G2583_1619 or MetaCyc_GI1N_529_MONOMER or MetaCyc_GI1N_1616_MONOMER. KEGG R02029.
- H(+) + CMP + 3-(3-sn-phosphatidyl)-sn-glycerol 1-phosphate ⇌ a CDP-diacylglycerol + sn-glycerol 3-phosphate(2-) in the intracellular. CDP-diacylglycerol:sn-glycerol-3-phosphate 3-phosphatidyltransferase (EC 2.7.8.5), encoded by G2583_2363 or MetaCyc_GI1N_1765_MONOMER or MetaCyc_GI1N_2362_MONOMER. KEGG R01801.
- H2O + a CDP-diacylglycerol ⇌ 2 H(+) + a 1,2-diacylglycerol-3-phosphate + CMP in the intracellular. CDP-diacylglycerol phosphatidylhydrolase (EC 3.6.1.26), encoded by G2583_4723 or MetaCyc_GI1N_4724_MONOMER. KEGG R01797.
- H(+) + a 1,2-diacylglycerol-3-phosphate + ADP ⇌ ATP + 1,2-diacyl-sn-glycerol in the intracellular. ATP:1,2-diacylglycerol 3-phosphotransferase (EC 2.7.1.107), encoded by G2583_4867 or MetaCyc_GI1N_4868_MONOMER. KEGG R02240.
- 1,2-diacyl-sn-glycerol + phosphate ⇌ a 1,2-diacylglycerol-3-phosphate + H2O in the intracellular. 1,2-diacyl-sn-glycerol 3-phosphate phosphohydrolase (EC 3.1.3.4, 3.1.3.81), encoded by G2583_4867. KEGG R02239.
- H(+) + a 1,2-diacylglycerol-3-phosphate + CDP ⇌ 1,2-diacyl-sn-glycerol + CTP(3-) in the intracellular. CTP:1,2-diacyl-sn-glycerol 3-phosphotransferase (EC 2.7.1.174), encoded by G2583_4867. KEGG R09944.
- H(+) + CMP + a cardiolipin ⇌ a CDP-diacylglycerol + sn-glycerol 3-phosphate(2-) in the intracellular. CDP-diacylglycerol:phosphatidylglycerol 3-phosphatidyltransferase (EC 2.7.8.-, 2.7.8.5), encoded by G2583_1017 or G2583_1521 or MetaCyc_GI1N_1015_MONOMER or MetaCyc_GI1N_1516_MONOMER. KEGG R02030.
- alditol + a cardiolipin ⇌ 2 sn-glycerol 3-phosphate(2-) in the intracellular. R07390 (EC 2.7.8.-), encoded by G2583_1017 or G2583_1521 or MetaCyc_GI1N_1015_MONOMER or MetaCyc_GI1N_1516_MONOMER. KEGG R07390.
- H(+) + 3-sn-phosphatidyl-L-serine ⇌ CO(2) + sn-glycero-3-phosphoethanolamine zwitterion in the intracellular. Phsophatidyl-L-serine carboxy-lyase (EC 4.1.1.65), encoded by G2583_4987 or MetaCyc_GI1N_4988_MONOMER. KEGG R02055.
- 2-acyl-sn-glycero-3-phosphoethanolamine + acyl-[acyl-carrier protein] ⇌ sn-glycero-3-phosphoethanolamine zwitterion + holo-[acyl-carrier protein] in the intracellular. 2-Acyl-sn-glycero-3-phosphoethanolamine O-acyltransferase (EC 2.3.1.40), encoded by G2583_3491 or MetaCyc_GI1N_3494_MONOMER. KEGG R04864.